One subsystem of Lachnobacterium_bovis_C6A12_[LacbovC6A12_FD]-draft (thh32/MiMiC2), a genome-scale metabolic model of Lachnobacterium bovis C6A12: 5 reactions and 1 gene.

- (3Z)-Dodecenoyl-CoA <-> H+ + (2E)-Dodecenoyl-CoA in the cytosol. 3-cis-Dodecenoyl-CoA delta3-cis-delta2-trans-isomerase (EC 5.3.3.8), encoded by scaffold00008_20719_19877. KEGG R04100; MetaNetX MNXR108657.
- cis,cis-3,6-Dodecadienoyl-CoA <-> trans,cis-Lauro-2,6-dienoyl-CoA in the cytosol. cis,cis-3,6-Dodecadienoyl-CoA delta3-cis-delta2-trans-isomerase (EC 5.3.3.8), encoded by scaffold00008_20719_19877. KEGG R04756; MetaNetX MNXR109096.
- Hexadecenoyl-CoA -> H+ + (2E)-Hexadecenoyl-CoA in the cytosol. hexadecenoyl-coa cis-trans isomerization (EC 5.3.3.8), encoded by scaffold00008_20719_19877.
- Octadecenoyl-CoA -> (2E)-Octadecenoyl-CoA in the cytosol. Octadecenoyl-coa cis-trans isomerization (EC 5.3.3.8), encoded by scaffold00008_20719_19877.
- Tetradecenoyl-CoA -> H+ + (2E)-Tetradecenoyl-CoA in the cytosol. tetradecenoyl-coa cis-trans isomerization (EC 5.3.3.8), encoded by scaffold00008_20719_19877.

Subsystem: oleate beta-oxidation (reductase-dependent, yeast)